The Consensus Genome-Scale Metabolic Model of Yeast (vttresearch/Comp2GPR): Arginine and proline metabolism
Organism: Saccharomyces cerevisiae S288C
31 reactions and 21 genes.

1. adenosylmethionine decarboxylase, EC 4.1.1.50
   H+ + S-adenosyl-L-methionine => carbon dioxide + S-adenosylmethioninamine  (cytoplasm)
   Genes: SPE2 [YOL052C]
   Evidence: PMID 3087344

2. spermidine synthase, EC 2.5.1.16
   putrescine + S-adenosylmethioninamine => 5'-S-methyl-5'-thioadenosine + H+ + spermidine  (cytoplasm)
   Genes: SPE3 [YPR069C]

3. deoxyhypusine synthase, cytosolic/mitochondrial, EC 2.5.1.46
   H2O [cytoplasm] + spermidine [cytoplasm] + ubiquinone-6 [mitochondrion] => 4-aminobutanal [cytoplasm] + trimethylenediamine [cytoplasm] + ubiquinol-6 [mitochondrion]
   Genes: DYS1 [YHR068W]

4. 4-Aminobutyraldehyde:NAD+ oxidoreductase, EC 1.2.1.3
   4-aminobutanal + H2O + NADP(+) <=> gamma-aminobutyrate + 2 H+ + NADPH  (cytoplasm)
   Genes: HFD1 [YMR110C]
   Note: added after new annotation (PR #142)

5. 4-aminobutanal:NAD+ 1-oxidoreductase; 4-aminobutyraldehyde:NAD+ oxidoreductase, EC 1.2.1.3
   4-aminobutanal + H2O + NAD => gamma-aminobutyrate + 2 H+ + NADH  (cytoplasm)
   Genes: HFD1 [YMR110C]
   Note: added after new annotation (PR #142)

6. spermine synthase, EC 2.5.1.22
   S-adenosylmethioninamine + spermidine => 5'-S-methyl-5'-thioadenosine + H+ + spermine  (cytoplasm)
   Genes: SPE4 [YLR146C]

7. poylamine oxidase, EC 1.5.3.17
   H2O + oxygen + spermine => 3-aminopropanal + hydrogen peroxide + spermidine  (cytoplasm)
   Genes: FMS1 [YMR020W]
   Evidence: PMID 12670477

8. spermidine acetyltransferase
   acetyl-CoA + spermidine => coenzyme A + H+ + N(1)-acetylspermidine  (cytoplasm)

9. polyamine oxidase, EC 1.5.3.17
   H2O + N(1)-acetylspermidine + oxygen => 3-aminopropanal + hydrogen peroxide + N-acetylputrescine  (cytoplasm)
   Genes: FMS1 [YMR020W]
   Evidence: PMID 12670477

10. diamine transaminase
   acetyl-CoA + spermine => coenzyme A + H+ + N(1)-acetylspermine  (cytoplasm)
   Genes: PAA1 [YDR071C]

11. poylamine oxidase, EC 1.5.3.17
   H2O + N(1)-acetylspermine + oxygen => 3-aminopropanal + hydrogen peroxide + N(1)-acetylspermidine  (cytoplasm)
   Genes: FMS1 [YMR020W]
   Evidence: PMID 12670477

12. amidase, EC 6.3.5.7
   4-guanidinobutanamide + H2O => 4-guanidinobutanoic acid + ammonium  (cytoplasm)
   Genes: (PET112 [YBL080C] and GTF1 [YGR102C] and HER2 [YMR293C]) or AMD2 [YDR242W]

13. Aminobutyraldehyde dehydrogenase, EC 1.2.1.5
   4-aminobutanal + H2O + NAD => gamma-aminobutyrate + 2 H+ + NADH  (mitochondrion)
   Genes: ALD4 [YOR374W]

14. L-1-pyrroline-3-hydroxy-5-carboxylate dehydrogenase, EC 1.2.1.88
   1-pyrroline-3-hydroxy-5-carboxylic acid + 2 H2O + NAD <=> erythro-4-hydroxy-L-glutamic acid + H+ + NADH  (mitochondrion)
   Genes: PUT2 [YHR037W]

15. L-4-hydroxyglutamate semialdehyde dehydrogenase, EC 1.2.1.88
   H2O + L-4-hydroxyglutamic semialdehyde + NAD <=> erythro-4-hydroxy-L-glutamic acid + 2 H+ + NADH  (mitochondrion)
   Genes: PUT2 [YHR037W]

16. L-erythro-4-hydroxyglutamate:2-oxoglutarate aminotransferase, EC 2.6.1.1
   2-oxoglutarate + erythro-4-hydroxy-L-glutamic acid => 4-hydroxy-2-oxoglutarate + L-glutamate  (mitochondrion)
   Genes: AAT1 [YKL106W]

17. L-erythro-4-hydroxyglutamate:2-oxoglutarate aminotransferase, EC 2.6.1.1
   2-oxoglutarate + erythro-4-hydroxy-L-glutamic acid => 4-hydroxy-2-oxoglutarate + L-glutamate  (cytoplasm)
   Genes: AAT2 [YLR027C]

18. glutamate 5-kinase, EC 2.7.2.11
   ATP + L-glutamate => ADP + L-gamma-glutamyl phosphate  (cytoplasm)
   Genes: PRO1 [YDR300C]

19. glutamate-5-semialdehyde dehydrogenase, EC 1.2.1.41
   H+ + L-gamma-glutamyl phosphate + NADPH => L-glutamic 5-semialdehyde + NADP(+) + phosphate  (cytoplasm)
   Genes: PRO2 [YOR323C]

20. L-glutamate 5-semialdehyde dehydratase
   L-glutamic 5-semialdehyde <=> 1-pyrroline-5-carboxylate + H+ + H2O  (cytoplasm)

21. pyrroline-5-carboxylate reductase, EC 1.5.1.2
   1-pyrroline-5-carboxylate + 2 H+ + NADPH => L-proline + NADP(+)  (cytoplasm)
   Genes: PRO3 [YER023W]

22. L-erythro-4-hydroxyglutamate:2-oxoglutarate aminotransferase, EC 2.6.1.1
   2-oxoglutarate + erythro-4-hydroxy-L-glutamic acid => 4-hydroxy-2-oxoglutarate + L-glutamate  (peroxisome)
   Genes: AAT2 [YLR027C]

23. ornithine decarboxylase, EC 4.1.1.17
   H+ + ornithine => carbon dioxide + putrescine  (cytoplasm)
   Genes: SPE1 [YKL184W]

24. ornithine transaminase, EC 2.6.1.13
   2-oxoglutarate + ornithine => L-glutamate + L-glutamic 5-semialdehyde  (cytoplasm)
   Genes: CAR2 [YLR438W]

25. proline oxidase (NAD), EC 1.5.5.2
   FAD + L-proline => 1-pyrroline-5-carboxylate + FADH2  (mitochondrion)
   Genes: PUT1 [YLR142W]

26. L-1-pyrroline-3-hydroxy-5-carboxylate spontaneous conversion to L-4-hydroxyglutamate semialdehyde
   1-pyrroline-3-hydroxy-5-carboxylic acid + H+ + H2O => L-4-hydroxyglutamic semialdehyde  (mitochondrion)

27. N4-Acetylaminobutanal:NAD+ oxidoreductase, EC 1.2.1.3
   H2O + NAD + N4-Acetylaminobutanal <=> 2 H+ + NADH + 4-Acetamidobutanoate  (cytoplasm)
   Genes: HFD1 [YMR110C]
   Note: added after new annotation (PR #142)

28. R07420
   N-phosphocreatine => phosphate + creatinine  (cytoplasm)
   Note: added after the Biolog update (PR #149); seed:rxn05129;N-phosphocreatine_P Source

29. ATP:L-arginine Nomega-phosphotransferase, EC 2.7.3.3
   ADP + H+ + N(omega)-phospho-L-arginine <=> ATP + L-arginine  (cytoplasm)
   Note: added after the Biolog update (PR #149); rhea:22940;N(omega)-phospho-L-arginine_P Source

30. L-hydroxyproline reductase (NADP), EC 1.5.1.2
   1-pyrroline-3-hydroxy-5-carboxylic acid + 2 H+ + NADPH => NADP(+) + trans-4-hydroxy-L-proline  (cytoplasm)
   Genes: PRO3 [YER023W]

31. trans-4-hydroxy-L-proline dehydrogenase, EC 1.5.1.2
   NAD + trans-4-hydroxy-L-proline <=> 1-pyrroline-3-hydroxy-5-carboxylic acid + 2 H+ + NADH  (cytoplasm)
   Genes: PRO3 [YER023W]
   Note: New rxns from databases curation (PR #304)